One subsystem of AGORA2 Pseudoalteromonas arctica A 37 1 2, a genome-scale metabolic model of Pseudoalteromonas arctica A 37 1 2, version 2.01: 16 reactions and 22 genes.
Reactions are grouped by the subsystem they have in other AGORA2 strains.

reaction | equation | compartment | EC | gene rule | PMID
aldehyde dehydrogenase (aminoacetaldehyde, nad[c]) | Aminoacetaldehyde + H2O + NAD+ <=> Glycine + 2 H+ + NADH | cytoplasm | 1.2.1.3 | PARC_RS17870 or PARC_RS06930 or PARC_RS19770 or exaC [PARC_RS18845] | -
Acetyl-CoA:carbon-dioxide ligase (ADP-forming) | Acetyl-CoA + Carboxybiotin-carboxyl-carrier protein => Holocarboxylase (biotin covalent bound to Lys residue of apoC) + Malonyl-CoA | cytoplasm | 6.4.1.2 | accD [PARC_RS05170] and accA [PARC_RS05495] | -
2-Oxogluterate synthase | CO2 + NADH + Succinyl-CoA => 2-Oxoglutarate + CoA + NAD+ | cytoplasm | 1.2.4.2, 1.8.1.4, 2.3.1.61 | sucA [PARC_RS08135] or odhB [PARC_RS08140] | -
alcohol dehydrogenase (glycerol) | D-Glyceraldehyde + H+ + NADH <=> Glycerol + NAD+ | cytoplasm | 1.1.1.1 | PARC_RS13030 or PARC_RS09540 or PARC_RS18975 or adhP [PARC_RS20760] | -
Lactaldehyde Dehydrogenase | H2O + (S)-lactaldehyde + NAD+ => 2 H+ + L-lactate + NADH | cytoplasm | 1.2.1.22 | aldA [PARC_RS09315] | -
Malic Enzyme (NADP) | L-malate + NADP+ => CO2 + NADPH + Pyruvate | cytoplasm | 1.1.1.40 | PARC_RS01870 | -
D-Lactate Dehydrogenase | D-lactate + NAD+ <=> H+ + NADH + Pyruvate | cytoplasm | 1.1.1.28 | PARC_RS06635 | -
pyruvate oxidase | H2O + Pyruvate + Ubiquinone-8 => Acetate + CO2 + Ubiquinol-8 | cytoplasm | 1.2.2.2 | poxB [PARC_RS18965] | -
acetate kinase | Acetate + ATP <=> Acetyl phosphate + ADP | cytoplasm | 2.7.2.1 | PARC_RS10065 | -
phosphotransacetylase | Acetyl-CoA + phosphate <=> Acetyl phosphate + CoA | cytoplasm | 2.3.1.8 | pta [PARC_RS10070] | -
Methylglyoxal Synthase | Dihydroxyacetone phosphate => methylglyoxal + phosphate | cytoplasm | 4.2.3.3 | PARC_RS12835 | -
Lactoylglutathione Lyase | Reduced glutathione + methylglyoxal => (R)-S-lactoylglutathionate(1-) | cytoplasm | 4.4.1.5 | gloA [PARC_RS11470] or gloA [PARC_RS08575] | -
Hydroxyacylglutathione Hydrolase | H2O + (R)-S-lactoylglutathionate(1-) => Reduced glutathione + H+ + D-lactate | cytoplasm | 3.1.2.6 | gloB [PARC_RS11410] | -
D-Lactate dehydrogenase irreversible | 2 Ferricytochrome c + D-lactate => 2 Ferrocytochrome C + 2 H+ + Pyruvate | cytoplasm | 1.1.2.4, 1.1.2.5 | PARC_RS06635 | -
D-lactate dehydrogenase | D-lactate + Ubiquinone-8 => Pyruvate + Ubiquinol-8 | cytoplasm | 1.1.2.4 | PARC_RS06635 | -
phosphoenolpyruvate carboxylase, reversible | H+ + Oxaloacetate + phosphate <=> CO2 + H2O + Phosphoenolpyruvate | cytoplasm | 4.1.1.31 | ppc [PARC_RS19520] | -

Genes: PARC_RS17870, PARC_RS06930, PARC_RS19770, exaC, accD, accA, PARC_RS10065, sucA, odhB, PARC_RS13030, PARC_RS09540, PARC_RS18975, adhP, PARC_RS06635, gloB, aldA, gloA, PARC_RS01870, PARC_RS12835, poxB, ppc, pta

Subsystem: Pyruvate metabolism